# Biosynthesis of various plant secondary metabolites - Psychrobacter sp. PRwf-1
KEGG pathway prw00999
Organism: Psychrobacter sp. PRwf-1 (Prokaryotes > Bacteria > other Gammaproteobacteria > Psychrobacter)
The steps and any description are KEGG's general ones. This genome's genes are matched to them by orthology.
Class: Metabolism > Biosynthesis of other secondary metabolites

[Reactions]
* L-Methionine => S-Adenosyl-L-methionine. Orthophosphate + Diphosphate + S-Adenosyl-L-methionine <=> ATP + L-Methionine + H2O (R00177, EC 2.5.1.6). Catalysed by S-adenosylmethionine synthetase: PsycPRwf_0879.
* 3-Dehydroshikimate => 3,5-Dehydroshikimate. 3-Dehydroshikimate + NADP+ <=> 3,5-Dehydroshikimate + NADPH + H+ (R12885, EC 1.1.1.25). Catalysed by shikimate dehydrogenase: PsycPRwf_0119.
